Carbon fixation in photosynthetic organisms in Escherichia coli O139:H28 (strain E24377A / ETEC)
Subsystem of Path2Models BMID000000141502, a genome-scale metabolic model of Escherichia coli O139:H28 (strain E24377A / ETEC). It holds 20 reactions and 45 genes.
The model assigns no subsystems; reactions are grouped by the KEGG pathway of their KEGG reaction, so a group may be only a fragment of its pathway. Arrows are two-way because the pipeline did not curate directions.

reaction | equation | compartment | EC | gene rule | PMID
D-fructose-1,6-bisphosphate D-glyceraldehyde-3-phosphate-lyase (glycerone-phosphate-forming) | D-fructofuranose 1,6-bisphosphate(4-) <=> D-glyceraldehyde 3-phosphate + glycerone phosphate | intracellular | 4.1.2.13 | EcE24377A_2385 or EcE24377A_3253 or MetaCyc_GH7P_1704_MONOMER or MetaCyc_GH7P_1982_MONOMER or MetaCyc_GH7P_3018_MONOMER or MetaCyc_GH7P_2369_MONOMER or MetaCyc_GH7P_3236_MONOMER | -
D-glyceraldehyde-3-phosphate:NAD+ oxidoreductase (phosphorylating) | H(+) + NADH(2-) + 3-phosphonato-D-glyceroyl phosphate(4-) <=> D-glyceraldehyde 3-phosphate + NAD(+) + phosphate | intracellular | 1.2.1.12, 1.2.1.13, 1.2.1.59 | EcE24377A_1597 or EcE24377A_2003 or MetaCyc_GH7P_1585_MONOMER or MetaCyc_GH7P_1988_MONOMER | -
D-glyceraldehyde-3-phosphate aldose-ketose-isomerase | glycerone phosphate <=> D-glyceraldehyde 3-phosphate | intracellular | 5.3.1.1 | EcE24377A_4453 or MetaCyc_GH7P_4433_MONOMER | -
Sedoheptulose-7-phosphate:D-glyceraldehyde-3-phosphate glycolaldehyde transferase | sedoheptulose 7-phosphate(2-) + D-glyceraldehyde 3-phosphate <=> D-xylulose 5-phosphate(2-) + D-ribose 5-phosphate | intracellular | 2.2.1.1 | EcE24377A_2743 or EcE24377A_3269 or MetaCyc_GH7P_2724_MONOMER or MetaCyc_GH7P_3252_MONOMER | -
D-ribose-5-phosphate aldose-ketose-isomerase | D-ribulose 5-phosphate(2-) <=> D-ribose 5-phosphate | intracellular | 5.3.1.20, 5.3.1.6 | EcE24377A_3241 or MetaCyc_GH7P_3224_MONOMER | -
D-Ribulose-5-phosphate 3-epimerase | D-xylulose 5-phosphate(2-) <=> D-ribulose 5-phosphate(2-) | intracellular | 5.1.3.1 | EcE24377A_3855 or MetaCyc_GH7P_3836_MONOMER | -
ATP:D-ribulose-5-phosphate 1-phosphotransferase | H(+) + D-ribulose 1,5-bisphosphate(4-) + ADP <=> D-ribulose 5-phosphate(2-) + ATP | intracellular | 2.7.1.19 | EcE24377A_3825 or MetaCyc_GH7P_3805_MONOMER | -
D-Fructose 6-phosphate:D-glyceraldehyde-3-phosphate glycolaldehyde transferase | D-xylulose 5-phosphate(2-) + D-erythrose 4-phosphate(2-) <=> D-glyceraldehyde 3-phosphate + beta-D-fructofuranose 6-phosphate(2-) | intracellular | 2.2.1.1 | EcE24377A_2743 or EcE24377A_3269 or MetaCyc_GH7P_2724_MONOMER or MetaCyc_GH7P_3252_MONOMER | -
D-glyceraldehyde-3-phosphate:NADP+ oxidoreductase (phosphorylating) | H(+) + 3-phosphonato-D-glyceroyl phosphate(4-) + NADPH <=> NADP(+) + D-glyceraldehyde 3-phosphate + phosphate | intracellular | 1.2.1.13, 1.2.1.59 | EcE24377A_1597 or EcE24377A_2003 | -
(S)-Malate:NADP+ oxidoreductase(oxaloacetate-decarboxylating) | CO(2) + pyruvate + NADPH <=> NADP(+) + (S)-malate | intracellular | 1.1.1.38, 1.1.1.39, 1.1.1.40, 4.1.1.3 | EcE24377A_2741 or MetaCyc_GH7P_2722_MONOMER | -
(S)-malate:NAD+ oxidoreductase | H(+) + NADH(2-) + oxaloacetate <=> NAD(+) + (S)-malate | intracellular | 1.1.1.299, 1.1.1.37, 1.1.1.38 | EcE24377A_3719 or MetaCyc_GH7P_3697_MONOMER | -
(S)-malate:NAD+ oxidoreductase (decarboxylating) | NAD(+) + (S)-malate <=> NADH(2-) + CO(2) + pyruvate | intracellular | 1.1.1.38, 1.1.1.39, 1.1.1.40, 4.1.1.3 | EcE24377A_1661 or EcE24377A_2741 or MetaCyc_GH7P_1648_MONOMER | -
ATP:oxaloacetate carboxy-lyase (transphosphorylating;phosphoenolpyruvate-forming) | CO(2) + ADP + phosphoenolpyruvate <=> ATP + oxaloacetate | intracellular | 4.1.1.49 | EcE24377A_3877 or EcE24377A_4495 or MetaCyc_GH7P_3856_MONOMER | -
L-Aspartate:2-oxoglutarate aminotransferase | oxaloacetate + L-glutamate <=> 2-oxoglutarate + L-aspartate(1-) | intracellular | 2.6.1.1 | EcE24377A_1027 or EcE24377A_2583 or MetaCyc_GH7P_1019_MONOMER | -
L-Alanine:2-oxoglutarate aminotransferase | pyruvate + L-glutamate <=> 2-oxoglutarate + L-alanine zwitterion | intracellular | 2.6.1.2 | EcE24377A_2583 or EcE24377A_1027 | -
phosphate:oxaloacetate carboxy-lyase (adding phosphate;phosphoenolpyruvate-forming) | H(+) + oxaloacetate + phosphate <=> CO(2) + H2O + phosphoenolpyruvate | intracellular | 4.1.1.31 | EcE24377A_4495 or EcE24377A_3877 | -
(S)-malate:NADP+ oxidoreductase | H(+) + oxaloacetate + NADPH <=> NADP(+) + (S)-malate | intracellular | 1.1.1.299, 1.1.1.82 | EcE24377A_3719 | -
D-Fructose-1,6-bisphosphate 1-phosphohydrolase | H2O + D-fructofuranose 1,6-bisphosphate(4-) <=> beta-D-fructofuranose 6-phosphate(2-) + phosphate | intracellular | 3.1.3.11 | EcE24377A_4459 or EcE24377A_4801 or EcE24377A_1943 or EcE24377A_4449 or MetaCyc_GH7P_787_MONOMER or MetaCyc_GH7P_3248_MONOMER or MetaCyc_GH7P_4439_MONOMER or MetaCyc_GH7P_4782_MONOMER | -
Sedoheptulose 1,7-bisphosphate D-glyceraldehyde-3-phosphate-lyase | D-erythrose 4-phosphate(2-) + glycerone phosphate <=> sedoheptulose 1,7-bisphosphate(4-) | intracellular | 4.1.2.-, 4.1.2.13 | EcE24377A_2385 or EcE24377A_3253 | -
ATP:3-phospho-D-glycerate 1-phosphotransferase | 3-phosphonato-D-glyceroyl phosphate(4-) + ADP <=> 3-phospho-D-glycerate + ATP | intracellular | 2.7.2.3 | EcE24377A_3254 or MetaCyc_GH7P_3237_MONOMER | -